One subsystem of RA11 (SystemsBioinformatics/pub-data), a genome-scale metabolic model of Pseudomonas putida KT2440: 3 reactions and 4 genes.

reaction | equation | compartment | EC | gene rule | PMID
glucose dehydrogenase;D-glucose dehydrogenase | D-Glucose + UQ -> D-glucono-1,5-lactone + UQH2 | system | 1.1.5.2 | PP_1444 | -
alpha-phosphoglucomutase | alpha-D-glucopyranose 1-phosphate <-> D-glucose-6-phosphate | system | 5.4.2.2 | PP_3578 or PP_5288 | -
alpha-D-glucopyranose 6-kinase;ATP:D-glucose 6-phosphotransferase;glucokinase;hexokinase | ATP + D-Glucose -> ADP + D-glucose-6-phosphate + H+ | system | 2.7.1.1, 2.7.1.2 | PP_1011 | -

Genes: PP_1444, PP_3578, PP_5288, PP_1011

Subsystem: glucose and glucose-1-phosphate degradation